Path2Models BMID000000140586: Aminoacyl-tRNA biosynthesis
Organism: Haemophilus ducreyi (strain 35000HP / ATCC 700724)
23 reactions and 49 genes.
The model assigns no subsystems; reactions are grouped by the KEGG pathway of their KEGG reaction, so a group may be only a fragment of its pathway. Arrows are two-way because the pipeline did not curate directions.

- H(+) + phosphate + L-selenocysteinyl-tRNA(Sec) <-> selenophosphate + L-seryl-tRNA(Sec) in the intracellular. selenophosphate:L-seryl-tRNASec selenium transferase (EC 2.9.1.1), encoded by HD1994 or MetaCyc_GH5F_1801_MONOMER.
- H(+) + ATP + L-serine + tRNA(Sec) <-> diphosphate(3-) + AMP + L-seryl-tRNA(Sec) in the intracellular. L-serine:tRNASec ligase (AMP-forming) (EC 6.1.1.11), encoded by HD1133 or MetaCyc_GH5F_1038_MONOMER.
- ATP + L-glutamate + tRNA(Glu) <-> diphosphate(3-) + AMP + L-glutamyl-tRNA(Glu) in the intracellular. L-glutamate:tRNA(Glu) ligase (AMP-forming) (EC 6.1.1.17, 6.1.1.24), encoded by HD0320 or MetaCyc_GH5F_303_MONOMER.
- H(+) + diphosphate(3-) + AMP + L-isoleucyl-tRNA(Ile) <-> L-isoleucine zwitterion + ATP + tRNA(Ile) in the intracellular. L-Isoleucine:tRNA(Ile) ligase (AMP-forming) (EC 6.1.1.5), encoded by HD0272 or MetaCyc_GH5F_250_MONOMER.
- H(+) + diphosphate(3-) + AMP + Asn-tRNA(Asn) <-> L-asparagine zwitterion + ATP + tRNA(Asn) in the intracellular. L-Asparagine:tRNA(Asn) ligase (AMP-forming) (EC 6.1.1.22), encoded by HD1411 or MetaCyc_GH5F_1276_MONOMER.
- H(+) + diphosphate(3-) + AMP + L-histidyl-tRNA(His) <-> L-histidine zwitterion + ATP + tRNA(His) in the intracellular. L-Histidine:tRNA(His) ligase (AMP-forming) (EC 6.1.1.21), encoded by HD1039 or MetaCyc_GH5F_954_MONOMER.
- H(+) + diphosphate(3-) + AMP + L-phenylalanyl-tRNA(Phe) <-> ATP + tRNA(Phe) + L-phenylalanine in the intracellular. L-Phenylalanine:tRNA(Ala) ligase (AMP-forming) (EC 6.1.1.20), encoded by HD1483 or HD1484 or MetaCyc_GH5F_1342_MONOMER or MetaCyc_GH5F_1343_MONOMER.
- 2 H(+) + diphosphate(3-) + AMP + Arg-tRNA(Arg) <-> ATP + L-argininium(1+) + tRNA(Arg) in the intracellular. L-Arginine:tRNA(Arg) ligase (AMP-forming) (EC 6.1.1.19), encoded by HD0268 or MetaCyc_GH5F_246_MONOMER.
- H(+) + diphosphate(3-) + AMP + Gln-tRNA(Gln) <-> ATP + L-glutamine zwitterion + tRNA(Gln) in the intracellular. L-Glutamine:tRNA(Gln) ligase (AMP-forming) (EC 6.1.1.18), encoded by HD1404 or MetaCyc_GH5F_1270_MONOMER.
- H(+) + ATP + L-cysteine zwitterion + tRNA(Cys) <-> diphosphate(3-) + AMP + L-cysteinyl-tRNA(Cys) in the intracellular. L-Cysteine:tRNA(Cys) ligase (AMP-forming) (EC 6.1.1.16), encoded by HD1093 or MetaCyc_GH5F_1000_MONOMER.
- H(+) + diphosphate(3-) + AMP + glycyl-tRNA(Gly) <-> glycine + ATP + tRNA(Gly) in the intracellular. glycine:tRNA(Gly) ligase (AMP-forming) (EC 6.1.1.14), encoded by HD1942 or HD1943 or MetaCyc_GH5F_1753_MONOMER or MetaCyc_GH5F_1754_MONOMER.
- ATP + L-aspartate(1-) + tRNA(Asp) <-> diphosphate(3-) + AMP + L-aspartyl-tRNA(Asn) in the intracellular. L-Aspartate:tRNA(Asp) ligase (AMP-forming) (EC 6.1.1.12, 6.1.1.23), encoded by HD0599 or MetaCyc_GH5F_546_MONOMER.
- H(+) + diphosphate(3-) + AMP + L-seryl-tRNA(Ser) <-> ATP + L-serine + tRNA(Ser) in the intracellular. L-Serine:tRNA(Ser) ligase (AMP-forming) (EC 6.1.1.11), encoded by HD1133 or MetaCyc_GH5F_1038_MONOMER.
- H(+) + diphosphate(3-) + AMP + Met-tRNA(Met) <-> ATP + L-methionine zwitterion + tRNA(Met) in the intracellular. L-Methionine:tRNAMet ligase (AMP-forming) (EC 6.1.1.10), encoded by HD1054 or MetaCyc_GH5F_968_MONOMER.
- H(+) + diphosphate(3-) + AMP + L-valyl-tRNA(Val) <-> L-valine zwitterion + ATP + tRNA(Val) in the intracellular. L-Valine:tRNAVal ligase (AMP-forming) (EC 6.1.1.9), encoded by HD0669 or MetaCyc_GH5F_616_MONOMER.
- H(+) + diphosphate(3-) + AMP + Ala-tRNA(Ala) <-> ATP + L-alanine zwitterion + tRNA(Ala) in the intracellular. L-Alanine:tRNA(Ala) ligase (AMP-forming) (EC 6.1.1.7), encoded by HD1429 or MetaCyc_GH5F_1293_MONOMER.
- H(+) + ATP + L-lysinium(1+) + MNXM95609 <-> diphosphate(3-) + AMP + L-lysyl-tRNA(Lys) in the intracellular. L-Lysine:tRNALys ligase (AMP-forming) (EC 6.1.1.6), encoded by HD0029 or HD1318 or MetaCyc_GH5F_32_MONOMER or MetaCyc_GH5F_1195_MONOMER.
- H(+) + diphosphate(3-) + AMP + Leu-tRNA(Leu) <-> L-leucine zwitterion + ATP + tRNA(Leu) in the intracellular. L-Leucine:tRNA(Leu) ligase (AMP-forming) (EC 6.1.1.4), encoded by HD1132 or MetaCyc_GH5F_1037_MONOMER.
- H(+) + diphosphate(3-) + AMP + L-threonyl-tRNA(Thr) <-> L-threonine zwitterion + ATP + tRNA(Thr) in the intracellular. L-Threonine:tRNA(Thr) ligase (AMP-forming) (EC 6.1.1.3), encoded by HD1803 or MetaCyc_GH5F_1626_MONOMER.
- H(+) + diphosphate(3-) + AMP + L-tryptophyl-tRNA(Trp) <-> ATP + tRNA(Trp) + L-tryptophan zwitterion in the intracellular. L-Tryptophan -tRNA(Trp) ligase (AMP-forming) (EC 6.1.1.2), encoded by HD0177 or MetaCyc_GH5F_165_MONOMER.
- H(+) + diphosphate(3-) + AMP + L-tyrosyl-tRNA(Tyr) <-> ATP + L-tyrosine zwitterion + tRNA(Tyr) in the intracellular. L-Tyrosine:tRNA(Tyr) ligase (AMP-forming) (EC 6.1.1.1), encoded by HD0693 or MetaCyc_GH5F_634_MONOMER.
- H(+) + diphosphate(3-) + AMP + L-prolyl-tRNA(Pro) <-> L-proline + ATP + tRNA(Pro) in the intracellular. L-proline:tRNA(Pro) ligase (AMP-forming) (EC 6.1.1.15), encoded by HD1919 or MetaCyc_GH5F_1732_MONOMER.
- (6S)-5,6,7,8-tetrahydrofolate + N-formylmethionyl-tRNA(fMet) <-> 10-formyltetrahydrofolate(2-) + Met-tRNA(Met) in the intracellular. 10-Formyltetrahydrofolate:L-methionyl-tRNA N-formyltransferase (EC 2.1.2.9), encoded by HD2029.